Riboflavin metabolism in Ehrlichia chaffeensis str. Jax
Subsystem of 1249652.3 (emmamglass/PATHGENN), a genome-scale metabolic model of Ehrlichia chaffeensis str. Jax. It holds 9 reactions and 7 genes.
The model file names no subsystems; reactions are grouped by the subsystem or pathway that their identifiers have in BiGG, VMH, KEGG or MetaCyc, so a group may be only a fragment of its pathway.
Gene identifiers with a prefix, such as echa:ECHHL_0904, appear to be sequence matches in KEGG and can belong to other species.

- 5-Amino-6--5-phosphoribitylaminouracil + NADP ⇌ NADPH + H+ + 5-Amino-6--5-phosphoribosylaminouracil in the cytosol. 5-Amino-6-(5-Phosphoribitylamino)Uracil:Nadp+ 1'-Oxidoreductase (EC 1.1.1.193), encoded by echa:ECHHL_0904.
- D-Ribulose5-phosphate → 3-4-dihydroxy-2-butanone4-phosphate + Formate + H+ in the cytosol. 3,4-Dihydroxy-2-butanone 4-phosphate synthase (EC 4.1.99.12), encoded by ech:ECH_0134.
- 4--1-D-Ribitylamino-5-aminouracil + 3-4-dihydroxy-2-butanone4-phosphate → 2 H2O + Phosphate + H+ + 6-7-Dimethyl-8--1-D-ribityllumazine in the cytosol. 5-amino-6-(D-ribitylamino)uracil butanedionetransferase (EC 2.5.1.78), encoded by ech:ECH_0783.
- 2 6-7-Dimethyl-8--1-D-ribityllumazine + H+ → Riboflavin + 4--1-D-Ribitylamino-5-aminouracil in the cytosol. 6,7-Dimethyl-8-(1-D-ribityl)lumazine:6,7-dimethyl-8-(1-D-ribityl) (EC 2.5.1.9), encoded by echa:ECHHL_0202.
- ATP + Riboflavin ⇌ ADP + FMN in the cytosol. ATP:riboflavin 5'-phosphotransferase (EC 2.7.1.26), encoded by ech:ECH_1061 or sbr:SY1_23010.
- ATP + FMN → PPi + FAD in the cytosol. ATP:FMN adenylyltransferase (EC 2.7.7.2), encoded by ech:ECH_1061 or sbr:SY1_23010.
- 3 H2O + GTP → PPi + Formate + 3 H+ + 2,5-Diamino-6-(5'-phosphoribosylamino)-4-pyrimidineone in the cytosol. GTP 7,8-8,9-dihydrolase (diphosphate-forming) (EC 3.5.4.25), encoded by ech:ECH_0045.
- 2,5-Diamino-6-(5'-phosphoribosylamino)-4-pyrimidineone + H2O + H+ → 5-Amino-6--5-phosphoribosylaminouracil + NH3 in the cytosol. 2,5-Diamino-6-hydroxy-4-(5-phosphoribosylamino)-pyrimidine 2-aminohydrolase (EC 3.5.4.26), encoded by echa:ECHHL_0904.
- O2 + 2 Quinol → 2 Chinone + 2 H2O in the cytosol. Hydroquinone:oxygen oxidoreductase (EC 1.14.18.1), no gene assigned.